One subsystem of EMBL GEMs Acidaminococcus fermentans DSM 20731, a genome-scale metabolic model of Acidaminococcus fermentans DSM 20731: 22 reactions and 23 genes.
The model file names no subsystems; reactions are grouped by the subsystem or pathway that their identifiers have in BiGG, VMH, KEGG or MetaCyc, so a group may be only a fragment of its pathway.

reaction | equation | compartment | EC | gene rule | PMID
Adenylosuccinate synthase | L-Aspartate + GTP + IMP => N6-(1,2-Dicarboxyethyl)-AMP + GDP + 2 H+ + Phosphate | cytosol | 6.3.4.4 | ACFER_RS00260 [WP_012937446_1] | -
Adenylsuccinate lyase | N6-(1,2-Dicarboxyethyl)-AMP <=> AMP + Fumarate | cytosol | 4.3.2.2 | purB [WP_012937445_1] | -
Adenylosuccinate lyase | (S)-2-[5-Amino-1-(5-phospho-D-ribosyl)imidazole-4-carboxamido]succinate <=> 5-Amino-1-(5-Phospho-D-ribosyl)imidazole-4-carboxamide + Fumarate | cytosol | 4.3.2.2 | purB [WP_012937445_1] | -
Phosphoribosylaminoimidazolecarboxamide formyltransferase | 10-Formyltetrahydrofolate + 5-Amino-1-(5-Phospho-D-ribosyl)imidazole-4-carboxamide <=> 5-Formamido-1-(5-phospho-D-ribosyl)imidazole-4-carboxamide + 5,6,7,8-Tetrahydrofolate | cytosol | 2.1.2.3 | WP_012938625.1 or ACFER_RS06830 [WP_012938689_1] | -
IMP cyclohydrolase | H2O + IMP <=> 5-Formamido-1-(5-phospho-D-ribosyl)imidazole-4-carboxamide | cytosol | 3.5.4.10 | WP_012938625.1 or ACFER_RS06830 [WP_012938689_1] | -
Phosphoribosylglycinamide formyltransferase | 10-Formyltetrahydrofolate + N1-(5-Phospho-D-ribosyl)glycinamide <=> N2-Formyl-N1-(5-phospho-D-ribosyl)glycinamide + H+ + 5,6,7,8-Tetrahydrofolate | cytosol | 2.1.2.2 | purN [WP_012938626_1] | -
Phosphoribosylformylglycinamidine synthase | ATP + N2-Formyl-N1-(5-phospho-D-ribosyl)glycinamide + L-Glutamine + H2O => ADP + 2-(Formamido)-N1-(5-phospho-D-ribosyl)acetamidine + L-Glutamate + H+ + Phosphate | cytosol | 6.3.5.3 | ACFER_RS04755 [WP_012938280_1] | -
Phosphoribosylaminoimidazole synthase | ATP + 2-(Formamido)-N1-(5-phospho-D-ribosyl)acetamidine => ADP + 5-amino-1-(5-phospho-D-ribosyl)imidazole + 2 H+ + Phosphate | cytosol | 6.3.3.1 | purM [WP_012938627_1] | -
Phosphoribosylaminoimidazole carboxylase | 5-amino-1-(5-phospho-D-ribosyl)imidazole + ATP + Bicarbonate => 5-phosphoribosyl-5-carboxyaminoimidazole + ADP + H+ + Phosphate | cytosol | 6.3.4.18 | larB [WP_012938363_1] | -
Phosphoribosylaminoimidazole carboxylase (mutase rxn) | 5-amino-1-(5-phospho-D-ribosyl)imidazole-4-carboxylate <=> 5-phosphoribosyl-5-carboxyaminoimidazole | cytosol | 5.4.99.18 | larB [WP_012938363_1] | -
Aspartate carbamoyltransferase | L-Aspartate + Carbamoyl phosphate => N-Carbamoyl-L-aspartate + H+ + Phosphate | cytosol | 2.1.3.2 | ACFER_RS06715 [WP_012938666_1] | -
Dihydroorotase | (S)-Dihydroorotate + H2O <=> N-Carbamoyl-L-aspartate + H+ | cytosol | 3.5.2.3 | ACFER_RS06710 [WP_012938665_1] or ACFER_RS10185 [WP_012939319_1] | -
CTP synthase (glutamine) | ATP + L-Glutamine + H2O + UTP => ADP + CTP + L-Glutamate + 2 H+ + Phosphate | cytosol | 6.3.4.2 | ACFER_RS08260 [WP_012938963_1] | -
Dihydroorotic acid (menaquinone-8) | (S)-Dihydroorotate + Menaquinone 8 => Menaquinol 8 + Orotate | cytosol | - | ACFER_RS06690 [WP_012938661_1] and ACFER_RS06695 [WP_012938662_1] | -
Orotate phosphoribosyltransferase | Orotidine 5'-phosphate + Diphosphate <=> Orotate + 5-Phospho-alpha-D-ribose 1-diphosphate | cytosol | 2.4.2.10 | pyrE [WP_012938659_1] | -
Glutamine phosphoribosyldiphosphate amidotransferase | L-Glutamine + H2O + 5-Phospho-alpha-D-ribose 1-diphosphate => L-Glutamate + Diphosphate + 5-Phospho-beta-D-ribosylamine | cytosol | 2.4.2.14 | purF [WP_012938628_1] | -
Phosphoribosylglycinamide synthase | ATP + Glycine + 5-Phospho-beta-D-ribosylamine <=> ADP + N1-(5-Phospho-D-ribosyl)glycinamide + H+ + Phosphate | cytosol | 6.3.4.13 | purD [WP_012938624_1] | -
IMP dehydrogenase | H2O + IMP + Nicotinamide adenine dinucleotide => H+ + Nicotinamide adenine dinucleotide - reduced + Xanthosine 5'-phosphate | cytosol | 1.1.1.205 | ACFER_RS05940 [WP_012938511_1] or ACFER_RS06500 [WP_012938623_1] | -
GMP synthase | ATP + L-Glutamine + H2O + Xanthosine 5'-phosphate => AMP + L-Glutamate + GMP + 2 H+ + Diphosphate | cytosol | 6.3.5.2 | guaA [WP_012938054_1] | -
Guanylate kinase  GMPdATP | DATP + GMP <=> DADP + GDP | cytosol | 2.7.4.8 | gmk [WP_012938764_1] | -
Orotidine-5'-phosphate decarboxylase | H+ + Orotidine 5'-phosphate => CO2 + UMP | cytosol | 4.1.1.23 | pyrF [WP_012938660_1] | -
Phosphoribosylaminoimidazolesuccinocarboxamide synthase | 5-amino-1-(5-phospho-D-ribosyl)imidazole-4-carboxylate + L-Aspartate + ATP => (S)-2-[5-Amino-1-(5-phospho-D-ribosyl)imidazole-4-carboxamido]succinate + ADP + H+ + Phosphate | cytosol | 6.3.2.6 | ACFER_RS07555 [WP_012938829_1] | -

Subsystem: Purine and Pyrimidine Biosynthesis